1867846.3 (emmamglass/ProbioticsAndWomensHealth): Lysine biosynthesis
Organism: Legionella clemsonensis
12 reactions and 19 genes.
The model file names no subsystems; reactions are grouped by the subsystem or pathway that their identifiers have in BiGG, VMH, KEGG or MetaCyc, so a group may be only a fragment of its pathway.
The model names genes by KEGG entries, such as lcd:clem_04955. These are probably homologs, not this organism's own genes.

- N-Succinyl-L-2,6-diaminopimelate + H2O <-> LL-2,6-Diaminopimelate + Succinate in the cytosol. N-Succinyl-LL-2,6-diaminoheptanedioate amidohydrolase (EC 3.5.1.18), encoded by lcd:clem_04955 or pho:PH0265 or haq:DU484_12625.
- LL-2,6-Diaminopimelate <-> meso-2,6-Diaminopimelate in the cytosol. DAPE (EC 5.1.1.7), encoded by lcd:clem_13200.
- meso-2,6-Diaminopimelate + UDP-N-acetylmuramoyl-L-alanyl-D-glutamate + ATP -> UDP-N-acetylmuramoyl-L-alanyl-D-gamma-glutamyl-meso-2-6-diaminopimelate + ADP + Phosphate + H+ in the cytosol. Udp-N-Acetylmuramoyl-L-Alanyl-D-Glutamate:(L)-Meso-2,6-Diaminoheptanedioate Gamma-Ligase (Adp-Forming) (EC 6.3.2.13), encoded by smur:BWP33_05770 or lcd:clem_04400.
- Ala-Ala + ATP + UDP-N-acetylmuramoyl-L-alanyl-D-gamma-glutamyl-meso-2-6-diaminopimelate <-> ADP + Phosphate + H+ + UDP-N-acetylmuramoyl-L-alanyl-D-glutamyl-6-carboxy-L-lysyl-D-alanyl- D-alanine in the cytosol. UDP-N-acetylmuramoyl-L-alanyl-D-glutamyl-meso-2,6-diaminopimeloyl-D-alanyl-D-alanine synthetase (EC 6.3.2.10, 6.3.2.15), encoded by hmo:HM1_1592 or mmc:Mmcs_4665 or dsf:UWK_01734 or net:Neut_0908 or lcd:clem_01875 or halk:CUU95_12670.
- H+ + meso-2,6-Diaminopimelate -> CO2 + L-Lysine in the cytosol. DAP-decarboxylase (EC 4.1.1.20), encoded by lcd:clem_03925.
- Saccharopine + H2O + NAD <-> L-Lysine + NADH + 2-Oxoglutarate + H+ in the cytosol. N6-(L-1,3-Dicarboxypropyl)-L-Lysine:Nad+ Oxidoreductase (L-Lysine-Forming) (EC 1.5.1.7), encoded by bxe:Bxe_A1992.
- 2-Oxoglutarate + N-Succinyl-L-2,6-diaminopimelate <-> N-Succinyl-L-2-amino-6-oxopimelate + L-Glutamate in the cytosol. N-Succinyl-L-2,6-Diaminoheptanedioate:2-Oxoglutarate Amino-Transferase (EC 2.6.1.17), encoded by lcd:clem_00565.
- H2O + Succinyl-CoA + tetrahydrodipicolinate <-> N-Succinyl-L-2-amino-6-oxopimelate + CoA in the cytosol. Succinyl-Coa:2,3,4,5-Tetrahydropyridine-2,6-Dicarboxylate N-Succinyltransferase (EC 2.3.1.117), encoded by lcd:clem_04960.
- 2-Oxoglutarate + LL-2,6-Diaminopimelate -> H2O + L-Glutamate + H+ + tetrahydrodipicolinate in the cytosol. Ll-Dap Aminotransferase (EC 2.6.1.83), encoded by mpy:Mpsy_0364.
- tetrahydrodipicolinate + NAD <-> Dihydrodipicolinate + NADH + H+ in the cytosol. (S)-2,3,4,5-tetrahydropyridine-2,6-dicarboxylate:NAD(P)+ oxidoreductase (EC 1.3.1.26), encoded by lcd:clem_13780.
- NADP + tetrahydrodipicolinate <-> NADPH + H+ + Dihydrodipicolinate in the cytosol. (S)-2,3,4,5-tetrahydropyridine-2,6-dicarboxylate:NAD(P)+ oxidoreductase (EC 1.3.1.26), encoded by lcd:clem_13780.
- C-terminal L-glutamo group(2-) + L-2-Aminoadipate + ATP <-> C-terminal-L-glutamyl-gamma-L-alpha-aminoadipate(3-) + ADP + Phosphate + H+ in the cytosol. LysW:L-2-aminoadipate ligase (ADP-forming) (EC 6.3.2.-, 6.3.2.43), encoded by sol:Ssol_1137.